One subsystem of Path2Models BMID000000142010, a genome-scale metabolic model of Rhizobium etli (strain CIAT 652): 41 reactions and 76 genes.
The model assigns no subsystems; reactions are grouped by the KEGG pathway of their KEGG reaction, so a group may be only a fragment of its pathway. Arrows are two-way because the pipeline did not curate directions.

1. GDP-L-fucose:NADP+ 4-oxidoreductase (3,5-epimerizing), EC 1.1.1.271
   H(+) + GDP-4-dehydro-6-deoxy-alpha-D-mannose(2-) + NADPH <-> GDP-beta-L-fucose(2-) + NADP(+)  (intracellular)
   Genes: RHECIAT_CH0000850 or MetaCyc_GH4T_849_MONOMER

2. UDP-N-acetylmuramate:NADP+ oxidoreductase, EC 1.1.1.158
   H(+) + UDP-N-acetyl-3-O-(1-carboxylatovinyl)-alpha-D-glucosamine + NADPH <-> NADP(+) + UDP-N-acetyl-alpha-D-muramate  (intracellular)
   Genes: RHECIAT_CH0002996 or MetaCyc_GH4T_2995_MONOMER

3. UDP-N-acetylmuramate:NADP+ oxidoreductase, EC 1.1.1.158
   H(+) + NADH(2-) + UDP-N-acetyl-3-O-(1-carboxylatovinyl)-alpha-D-glucosamine <-> UDP-N-acetyl-alpha-D-muramate + NAD(+)  (intracellular)
   Genes: RHECIAT_CH0002996

4. UDP-glucose:NAD+ 6-oxidoreductase, EC 1.1.1.22
   H2O + UDP-D-glucose(2-) + 2 NAD(+) <-> 3 H(+) + 2 NADH(2-) + UDP-alpha-D-glucuronate(3-)  (intracellular)
   Genes: RHECIAT_CH0003478 or MetaCyc_GH4T_5834_MONOMER or MetaCyc_GH4T_3477_MONOMER

5. UDP-N-acetyl-D-glucosamine:NAD+ 6-oxidoreductase, EC 1.1.1.136
   H2O + UDP-N-acetyl-alpha-D-glucosamine(2-) + 2 NAD(+) <-> 3 H(+) + 2 NADH(2-) + UDP-N-2-acetamido-2-deoxy-alpha-D-glucuronate  (intracellular)
   Genes: RHECIAT_PA0000046

6. UDP-glucuronate 4-epimerase, EC 5.1.3.6
   UDP-alpha-D-galacturonate <-> UDP-alpha-D-glucuronate(3-)  (intracellular)
   Genes: RHECIAT_CH0003491 or RHECIAT_PC0000849

7. UDP-glucuronate 5'-epimerase, EC 5.1.3.12
   UDP-alpha-D-glucuronate(3-) <-> UDP-L-iduronate(3-)  (intracellular)
   Genes: MetaCyc_GH4T_3490_MONOMER

8. GDP-mannose 4,6-hydro-lyase (GDP-4-dehydro-6-deoxy-D-mannose-forming), EC 4.2.1.47
   H2O + GDP-4-dehydro-6-deoxy-alpha-D-mannose(2-) <-> GDP-alpha-D-mannose  (intracellular)
   Genes: RHECIAT_CH0000849 or RHECIAT_PC0000279 or MetaCyc_GH4T_4697_MONOMER or MetaCyc_GH4T_848_MONOMER

9. GTP:alpha-D-mannose-1-phosphate guanylyltransferase, EC 2.7.7.13
   H(+) + GTP + alpha-D-mannose 1-phosphate(2-) <-> diphosphate(3-) + GDP-alpha-D-mannose  (intracellular)
   Genes: RHECIAT_CH0003488

10. GDP:D-mannose-1-phosphate guanylyltransferase, EC 2.7.7.22
   H(+) + GDP-alpha-D-mannose + phosphate <-> H(+) + GDP(2-) + alpha-D-mannose 1-phosphate(2-)  (intracellular)
   Genes: RHECIAT_CH0003488 or MetaCyc_GH4T_3487_MONOMER

11. D-mannose 6-phosphate 1,6-phosphomutase, EC 5.4.2.8
   alpha-D-mannose 1-phosphate(2-) <-> D-mannopyranose 6-phosphate(2-)  (intracellular)
   Genes: RHECIAT_CH0003487 or MetaCyc_GH4T_3486_MONOMER

12. Protein-N(pai)-phosphohistidine:sugar N(pai)-phosphotransferase, EC 2.7.1.69
   2 H(+) + D-mannopyranose 6-phosphate(2-) + Protein histidine <-> D-mannopyranose + Protein N(pi)-phospho-L-histidine  (intracellular)
   Genes: RHECIAT_CH0000034

13. ATP:D-mannose 6-phosphotransferase, EC 2.7.1.1, 2.7.1.7
   H(+) + D-mannopyranose 6-phosphate(2-) + ADP <-> D-mannopyranose + ATP  (intracellular)
   Genes: RHECIAT_CH0000034

14. UTP:alpha-D-glucose-1-phosphate uridylyltransferase, EC 2.7.7.9
   H(+) + diphosphate(3-) + UDP-D-glucose(2-) <-> H(+) + UTP (3-) + alpha-D-glucose 1-phosphate(2-)  (intracellular)
   Genes: RHECIAT_CH0003815 or MetaCyc_GH4T_3814_MONOMER

15. alpha-D-Glucose 1-phosphate 1,6-phosphomutase, EC 5.4.2.10, 5.4.2.2, 5.4.2.5, 5.4.2.6, 5.4.2.8
   alpha-D-glucose 6-phosphate(2-) <-> alpha-D-glucose 1-phosphate(2-)  (intracellular)
   Genes: RHECIAT_CH0003865 or MetaCyc_GH4T_3864_MONOMER

16. ATP:alpha-D-glucose-1-phosphate adenylyltransferase, EC 2.7.7.27
   H(+) + ATP + alpha-D-glucose 1-phosphate(2-) <-> diphosphate(3-) + ADP-D-glucose  (intracellular)
   Genes: RHECIAT_CH0003863 or MetaCyc_GH4T_3862_MONOMER

17. UTP:N-acetyl-alpha-D-glucosamine-1-phosphate uridylyltransferase, EC 2.7.7.23
   H(+) + diphosphate(3-) + UDP-N-acetyl-alpha-D-glucosamine(2-) <-> H(+) + UTP (3-) + N-acetyl-alpha-D-glucosamine 1-phosphate(2-)  (intracellular)
   Genes: RHECIAT_CH0002140 or MetaCyc_GH4T_2139_MONOMER

18. Acetyl-CoA:D-glucosamine-1-phosphate N-acetyltransferase, EC 2.3.1.157
   H(+) + CoA + N-acetyl-alpha-D-glucosamine 1-phosphate(2-) <-> acetyl-CoA(4-) + alpha-D-glucosamine 1-phosphate(1-)  (intracellular)
   Genes: RHECIAT_CH0002140 or MetaCyc_GH4T_2139_MONOMER

19. acetyl-CoA:D-glucosamine-6-phosphate N-acetyltransferase, EC 2.3.1.4
   H(+) + CoA + N-acetyl-D-glucosamine 6-phosphate <-> acetyl-CoA(4-) + 2-ammonio-2-deoxy-D-glucopyranose 6-phosphate(1-)  (intracellular)
   Genes: RHECIAT_CH0004326 or MetaCyc_GH4T_3187_MONOMER

20. L-glutamine:D-fructose-6-phosphate isomerase (deaminating), EC 2.6.1.16
   L-glutamine zwitterion + beta-D-fructofuranose 6-phosphate(2-) <-> 2-ammonio-2-deoxy-D-glucopyranose 6-phosphate(1-) + L-glutamate  (intracellular)
   Genes: RHECIAT_CH0002141 or RHECIAT_CH0004325 or MetaCyc_GH4T_2140_MONOMER

21. N-Acetyl-D-glucosamine-6-phosphate amidohydrolase, EC 3.5.1.25
   H2O + N-acetyl-D-glucosamine 6-phosphate <-> acetate + 2-ammonio-2-deoxy-D-glucopyranose 6-phosphate(1-)  (intracellular)
   Genes: RHECIAT_CH0004326 or MetaCyc_GH4T_4325_MONOMER

22. D-Glucosamine 1-phosphate 1,6-phosphomutase, EC 5.4.2.10, 5.4.2.2
   alpha-D-glucosamine 1-phosphate(1-) <-> 2-ammonio-2-deoxy-D-glucopyranose 6-phosphate(1-)  (intracellular)
   Genes: RHECIAT_CH0003696 or MetaCyc_GH4T_3695_MONOMER

23. D-glucosamine-6-phosphate aminohydrolase (ketol isomerizing), EC 3.5.99.6
   H2O + 2-ammonio-2-deoxy-D-glucopyranose 6-phosphate(1-) <-> NH4(+) + beta-D-fructofuranose 6-phosphate(2-)  (intracellular)
   Genes: RHECIAT_CH0002141 or RHECIAT_CH0004325 or MetaCyc_GH4T_4324_MONOMER

24. alpha-D-Glucose 6-phosphate ketol-isomerase, EC 5.3.1.9
   beta-D-fructofuranose 6-phosphate(2-) <-> alpha-D-glucose 6-phosphate(2-)  (intracellular)
   Genes: RHECIAT_CH0000548 or MetaCyc_GH4T_548_MONOMER

25. ATP:alpha-D-glucose 6-phosphotransferase, EC 2.7.1.1, 2.7.1.2
   H(+) + alpha-D-glucose 6-phosphate(2-) + ADP <-> ATP + alpha-D-glucose  (intracellular)
   Genes: RHECIAT_CH0000216

26. Polyphosphate:D-glucose 6-phosphotransferase, EC 2.7.1.63
   an oligophosphate + alpha-D-glucose <-> an oligophosphate + alpha-D-glucose 6-phosphate(2-)  (intracellular)
   Genes: RHECIAT_CH0000216

27. ATP:D-fructose 6-phosphotransferase, EC 2.7.1.1, 2.7.1.4
   H(+) + ADP + beta-D-fructofuranose 6-phosphate(2-) <-> beta-D-fructofuranose + ATP  (intracellular)
   Genes: RHECIAT_CH0000546 or MetaCyc_GH4T_546_MONOMER

28. UDP-glucose:alpha-D-galactose-1-phosphate uridylyltransferase, EC 2.7.7.12
   alpha-D-galactose 1-phosphate(2-) + UDP-D-glucose(2-) <-> alpha-D-glucose 1-phosphate(2-) + UDP-alpha-D-galactose  (intracellular)

29. UDP-glucose 4-epimerase, EC 5.1.3.2
   UDP-D-glucose(2-) <-> UDP-alpha-D-galactose  (intracellular)
   Genes: RHECIAT_CH0000073 or RHECIAT_CH0000642 or RHECIAT_CH0004270 or RHECIAT_PC0000262 or RHECIAT_PC0000296 or MetaCyc_GH4T_4534_MONOMER or MetaCyc_GH4T_3431_MONOMER or MetaCyc_GH4T_4680_MONOMER or MetaCyc_GH4T_4714_MONOMER or MetaCyc_GH4T_4843_MONOMER or MetaCyc_GH4T_73_MONOMER or MetaCyc_GH4T_642_MONOMER or MetaCyc_GH4T_2994_MONOMER or MetaCyc_GH4T_3435_MONOMER or MetaCyc_GH4T_3732_MONOMER or MetaCyc_GH4T_4269_MONOMER

30. D-Mannitol:NAD+ 2-oxidoreductase, EC 2.7.1.59
   H(+) + N-acetyl-D-glucosamine 6-phosphate + ADP <-> N-acetyl-D-glucosamine + ATP  (intracellular)
   Genes: RHECIAT_CH0003959

31. chitobiose N-acetylglucosaminohydrolase, EC 3.2.1.52
   N,N'-diacetylchitobiose + H2O <-> 2 N-acetyl-D-glucosamine  (intracellular)
   Genes: RHECIAT_CH0001906 or RHECIAT_CH0003960 or RHECIAT_PA0000263 or RHECIAT_PA0000313 or RHECIAT_PC0000788 or MetaCyc_GH4T_6051_MONOMER or MetaCyc_GH4T_6101_MONOMER or MetaCyc_GH4T_1905_MONOMER or MetaCyc_GH4T_3959_MONOMER

32. UDP-6-sulfo-6-deoxyglucose sulfohydrolase, EC 3.13.1.1
   H2O + UDP-alpha-D-6-sulfoquinovose <-> UDP-D-glucose(2-) + HSO(3)(-)  (intracellular)
   Genes: RHECIAT_CH0003707 or MetaCyc_GH4T_3706_MONOMER

33. Phosphoenolpyruvate:UDP-N-acetyl-D-glucosamine 1-carboxyvinyl-transferase, EC 2.5.1.7
   UDP-N-acetyl-alpha-D-glucosamine(2-) + phosphoenolpyruvate <-> UDP-N-acetyl-3-O-(1-carboxylatovinyl)-alpha-D-glucosamine + phosphate  (intracellular)
   Genes: RHECIAT_CH0000654 or MetaCyc_GH4T_654_MONOMER

34. CDP-3,6-dideoxy-D-glucose 2-epimerase, EC 5.1.3.10
   CDP-3,6-dideoxy-D-mannose(2-) <-> CDP-3,6-dideoxy-D-glucose(2-)  (intracellular)
   Genes: RHECIAT_PC0000295

35. N-acetylmuramate 6-phosphate hydro-lyase (N-acetyl-D-glucosamine 6-phosphate forming), EC 4.2.1.126
   (R)-lactate + N-acetyl-D-glucosamine 6-phosphate <-> N-acetyl-beta-muramate 6-phosphate + H2O  (intracellular)

36. N-Acetyl-D-glucosamine 6-phosphate 2-epimerase, EC 5.1.3.9
   N-acetyl-D-glucosamine 6-phosphate <-> N-acetyl-D-mannosamine-6-phosphate  (intracellular)

37. phosphoenolpyruvate:N-acetyl-D-mannosamine-6-phosphate C-(1-carboxyvinyl)transferase (phosphate-hydrolysing, 2-carboxy-2-oxoethyl-forming), EC 2.5.1.56, 2.5.1.57
   N-acetyl-D-mannosamine-6-phosphate + H2O + phosphoenolpyruvate <-> N-acetylneuraminate-9-phosphate + phosphate  (intracellular)
   Genes: RHECIAT_CH0000837

38. ATP:N-acyl-D-mannosamine 6-phosphotransferase, EC 2.7.1.59, 2.7.1.60
   H(+) + N-acetyl-D-mannosamine-6-phosphate + ADP <-> ATP + N-acetyl-alpha-D-mannosamine  (intracellular)

39. phosphoenolpyruvate:N-acetyl-D-mannosamine C-(1-carboxyvinyl)transferase (phosphate-hydrolysing, 2-carboxy-2-oxoethyl-forming), EC 2.5.1.56, 4.1.3.19
   H2O + N-acetyl-alpha-D-mannosamine + phosphoenolpyruvate <-> N-acetylneuraminate + phosphate  (intracellular)
   Genes: RHECIAT_CH0000837

40. D-xylose xylohydrolase, EC 3.2.1.37
   H2O + 1,4-beta-D-Xylan <-> D-xylose + 1,4-beta-D-Xylan  (intracellular)
   Genes: RHECIAT_CH0002556

41. alpha-L-arabinan arabinofuranohydrolase, EC 3.2.1.55
   H2O + Arabinan <-> L-arabinopyranose + Arabinan  (intracellular)
   Genes: RHECIAT_PA0000151

Subsystem: Amino sugar and nucleotide sugar metabolism